Pathway: beta-Lactam resistance - Sphingobium sp. SYK-6
KEGG pathway ssy01501
Organism: Sphingobium sp. SYK-6 (Prokaryotes > Bacteria > Alphaproteobacteria > Sphingobium)
Derived from the reference map by orthology, which does not show that the pathway is active here.
Class: Human Diseases > Drug resistance: antimicrobial

The beta-lactam antibiotics are the most widely used group of antibiotics, which exert their effect by interfering with the structural crosslinking of peptidoglycans in bacterial cell walls. Over the past decades, a rapid increase in the number of beta-lactam-resistant clinical isolates is observed. Bacterial resistance to beta-lactam antibiotics can be achieved by any of the following strategies: producing inactivating enzymes called beta-lactamases, altering the beta-lactam targets of penicillin-binding proteins (PBPs), reducing transport of beta-lactams into the periplasmic space via changes in porins, and using the mechanisms for exclusion of beta-lactams by way of efflux pumps. Resistance may result from intrinsic properties of organisms, through gene mutations, and through plasmid- and transposon-specified genes.

## Interactions and regulation (reference wiring, genes placed by orthology)
  Key: -> activation, -| inhibition, => induced expression, =| repressed expression, --- binding, -+- dissociation, ..> indirect effect, -/- lost interaction, ... state change.
  nagZ -| SLG_16440 [blaI] (indirect effect)
  SLG_16440 [blaI] =| SLG_01940 [penP]/SLG_34410 [penP]
  SLG_07470 [adeS] -> SLG_07490 [adeA]; SLG_07500 [adeB] (indirect effect)
  SLG_01940 [penP]/SLG_34410 [penP] -| beta-Lactam antibiotics
  beta-Lactam antibiotics -| SLG_36380 [mrcA]/SLG_37600 [mrcA]; SLG_17120 [mrdA]; SLG_05870 [ftsI]; the complex of SLG_07500 [adeB] + SLG_03800 [acrA] group (SLG_03800 [acrA], SLG_25650 [acrA], SLG_29240 [acrA], SLG_07490 [adeA]) + SLG_25690 [tolC]
  beta-Lactam antibiotics -> ampG (indirect effect)
  beta-Lactam antibiotics -> SLG_16450 [blaR1]
  SLG_16450 [blaR1] -| SLG_16440 [blaI]
  ampG -> nagZ (indirect effect)
  SLG_07480 [adeR] -> SLG_07490 [adeA]; SLG_07500 [adeB] (indirect effect)

## Genes
  nagZ (SLG_05740): beta-N-acetylhexosaminidase [K01207; EC 3.2.1.52]
  SLG_16440: BlaI family transcriptional regulator, penicillinase repressor [K02171]
  SLG_16450: peptidase M56 family protein [K02172]
  SLG_03800: efflux pump periplasmic linker protein [K03585]
  SLG_25650: efflux pump periplasmic linker protein [K03585]
  SLG_29240: efflux pump periplasmic linker protein [K03585]
  SLG_05870: cell division protein FtsI [K03587; EC 3.4.16.4]
  SLG_36380: penicillin binding protein 1A [K05366; EC 2.4.99.28, 3.4.16.4]
  SLG_37600: penicillin-binding protein [K05366; EC 2.4.99.28, 3.4.16.4]
  SLG_17120: penicillin binding protein 2 [K05515; EC 3.4.16.4]
  ampG (SLG_13630): MFS transporter, PAT family, beta-lactamase induction signal transducer AmpG [K08218]
  SLG_25690: putative transporter [K12340]
  SLG_01940: beta-lactamase class A [K17836; EC 3.5.2.6]
  SLG_34410: putative beta-lactamase class A [K17836; EC 3.5.2.6]
  SLG_07470: two-component system sensor histidine kinase [K18143; EC 2.7.13.3]
  SLG_07480: two-component system, OmpR family, response regulator AdeR [K18144]
  SLG_07490: membrane fusion protein, multidrug efflux system [K18145]
  SLG_07500: multidrug efflux pump [K18146]
  SLG_14500: release factor H-coupled RctB family protein [K18148]

## Modules complete in this genome
  beta-Lactam resistance, Bla system (M00627)
  Multidrug resistance, efflux pump AdeABC (M00649)
